One subsystem of output_orthofinder_from_LF82 (PaulineGHG/aucomana), a genome-scale metabolic model of an organism or community that the file does not name: 5 reactions and 5 genes.

1. ATP phosphoribosyltransferase
   1-(5-phospho-β-D-ribosyl)-ATP + diphosphate ⇌ ATP + 5-phospho-α-D-ribose 1-diphosphate  (cytosol)
   Genes: SF2081

2. Imidazole glycerol phosphate synthase
   phosphoribulosylformimino-AICAR-phosphate + L-glutamine → H+ + L-glutamate + D-erythro-1-(imidazol-4-yl)-glycerol 3-phosphate + 5-amino-1-(5-phospho-D-ribosyl)imidazole-4-carboxamide  (cytosol)
   Genes: (SF2087) or (SF2085)

3. Histidinol-phosphate aminotransferase
   L-histidinol phosphate + 2-oxoglutarate ⇌ 3-(imidazol-4-yl)-2-oxopropyl phosphate + L-glutamate  (cytosol)
   Genes: SF2083

4. Histidinol dehydrogenase
   histidinol + NAD+ ⇌ H+ + histidinal + NADH  (cytosol)
   Genes: SF2082

5. Histidinol dehydrogenase
   histidinal + H2O + NAD+ → 2 H+ + L-histidine + NADH  (cytosol)
   Genes: SF2082

Genes: SF2081, SF2087, SF2085, SF2082, SF2083

Subsystem: L-histidine biosynthesis